One subsystem of KBase model GCF_001887285.1, a genome-scale metabolic model of Microbacterium paludicola: 6 reactions and 4 genes.
The model file names no subsystems; reactions are grouped by the subsystem or pathway that their identifiers have in BiGG, VMH, KEGG or MetaCyc, so a group may be only a fragment of its pathway.

- NADP + 5-10-Methylenetetrahydrofolate <-> NADPH + 5-10-Methenyltetrahydrofolate in the cytosol. 5,10-methylenetetrahydrofolate:NADP+ oxidoreductase (EC 1.5.1.5), encoded by BO218_RS14645.
- H2O + 5-10-Methenyltetrahydrofolate <-> H+ + 10-Formyltetrahydrofolate in the cytosol. 5,10-Methenyltetrahydrofolate 5-hydrolase(decyclizing) (EC 3.5.4.9), encoded by BO218_RS14645.
- ATP + 5-Formyltetrahydrofolate -> ADP + Phosphate + 5-10-Methenyltetrahydrofolate in the cytosol. 5-Formyltetrahydrofolate cyclo-ligase (ADP-forming) (EC 6.3.3.2), encoded by BO218_RS01260.
- NADP + Tetrahydrofolate <-> NADPH + H+ + Dihydrofolate in the cytosol. 5,6,7,8-Tetrahydrofolate:NADP+ oxidoreductase (EC 1.5.1.3), encoded by BO218_RS10520 and BO218_RS03155.
- NADP + Dihydrofolate <-> NADPH + H+ + Folate in the cytosol. Dihydrofolate:NADP+ oxidoreductase (EC 1.5.1.3), encoded by BO218_RS10520 and BO218_RS03155.
- NADH + H+ + 5-10-Methylenetetrahydrofolate -> NAD + 5-Methyltetrahydrofolate in the cytosol. 5-methyltetrahydrofolate:NAD+ oxidoreductase (EC 1.5.1.20), no gene assigned.

Subsystem: One carbon pool by folate